One subsystem of complete metabolite info (LewisLabUCSD/celegans_reconciliation), a genome-scale metabolic model of an organism or community that the file does not name: 29 reactions and 13 genes.

1. Beta oxidation of oleic acid (peroxisomal)
   H2O [cytosol] + NAD+ [cytosol] + CoA [nucleus] + O2 [extracellular space] + Octadecenoyl-CoA (n-C18:1CoA) [cytosol] → H+ [mitochondrion] + NADH [extracellular space] + Acetyl-CoA [cytosol] + Hydrogen peroxide [nucleus] + Palmitoleyl-coA [cytosol]
   Genes: (C48B4.1 or acox-1 or F08A8.2 or F08A8.3 or F08A8.4 or F25C8.1 or F58F9.7 or F59F4.1) and (dhs-28 or maoc-1) and daf-22

2. Beta oxidation of palmitoleic acid (peroxisomal)
   4 H2O [cytosol] + 4 NAD+ [cytosol] + 4 CoA [nucleus] + 3 O2 [extracellular space] + Palmitoleyl-coA [cytosol] → 4 H+ [mitochondrion] + 4 NADH [extracellular space] + 4 Acetyl-CoA [cytosol] + 3 Hydrogen peroxide [nucleus] + Octanoyl-CoA (n-C8:0CoA) [mitochondrion]
   Genes: (C48B4.1 or acox-1 or F08A8.2 or F08A8.3 or F08A8.4 or F25C8.1 or F58F9.7 or F59F4.1) and F58A6.1 and (dhs-28 or maoc-1) and daf-22

3. Beta oxidation of vaccenic acid (peroxisomal)
   5 H2O [cytosol] + 5 NAD+ [cytosol] + 5 CoA [nucleus] + 4 O2 [extracellular space] + Vaccenyl coenzyme A [extracellular space] → 5 H+ [mitochondrion] + 5 NADH [extracellular space] + 5 Acetyl-CoA [cytosol] + 4 Hydrogen peroxide [nucleus] + Octanoyl-CoA (n-C8:0CoA) [mitochondrion]
   Genes: (C48B4.1 or acox-1 or F08A8.2 or F08A8.3 or F08A8.4 or F25C8.1 or F58F9.7 or F59F4.1) and F58A6.1 and (dhs-28 or maoc-1) and daf-22

4. Beta oxidation of linoleic acid (peroxisomal)
   2 H2O [cytosol] + 2 NAD+ [cytosol] + 2 CoA [nucleus] + 2 O2 [extracellular space] + linoleic coenzyme A [cytosol] → 2 H+ [mitochondrion] + 2 NADH [extracellular space] + 2 Acetyl-CoA [cytosol] + 2 Hydrogen peroxide [nucleus] + Intermediary fatty acid C14:2 [cytosol]
   Genes: (C48B4.1 or acox-1 or F08A8.2 or F08A8.3 or F08A8.4 or F25C8.1 or F58F9.7 or F59F4.1) and (dhs-28 or maoc-1) and daf-22

5. Beta oxidation of intermediary fatty acid C14:2 (peroxisomal)
   3 H2O [cytosol] + 3 NAD+ [cytosol] + NADPH [cytosol] + 3 CoA [nucleus] + 2 O2 [extracellular space] + Intermediary fatty acid C14:2 [cytosol] → 2 H+ [mitochondrion] + 3 NADH [extracellular space] + NADP+ [extracellular space] + 3 Acetyl-CoA [cytosol] + 2 Hydrogen peroxide [nucleus] + Octanoyl-CoA (n-C8:0CoA) [mitochondrion]
   Genes: (C48B4.1 or acox-1 or F08A8.2 or F08A8.3 or F08A8.4 or F25C8.1 or F58F9.7 or F59F4.1) and F58A6.1 and F53C11.3 and (dhs-28 or maoc-1) and daf-22

6. Beta oxidation of eicosatrieonic acid (peroxisomal)
   2 H2O [cytosol] + 2 NAD+ [cytosol] + 2 CoA [nucleus] + 2 O2 [extracellular space] + dihomo-gamma-linolenyl coenzyme A [cytosol] → 2 H+ [mitochondrion] + 2 NADH [extracellular space] + 2 Acetyl-CoA [cytosol] + 2 Hydrogen peroxide [nucleus] + Intermediary fatty acid C16:3 [mitochondrion]
   Genes: (C48B4.1 or acox-1 or F08A8.2 or F08A8.3 or F08A8.4 or F25C8.1 or F58F9.7 or F59F4.1) and (dhs-28 or maoc-1) and daf-22

7. Beta oxidation of intermediary fatty acid C16:3 (peroxisomal)
   H2O [cytosol] + NAD+ [cytosol] + NADPH [cytosol] + CoA [nucleus] + O2 [extracellular space] + Intermediary fatty acid C16:3 [mitochondrion] → NADH [extracellular space] + NADP+ [extracellular space] + Acetyl-CoA [cytosol] + Hydrogen peroxide [nucleus] + Intermediary fatty acid C14:2 [cytosol]
   Genes: (C48B4.1 or acox-1 or F08A8.2 or F08A8.3 or F08A8.4 or F25C8.1 or F58F9.7 or F59F4.1) and F58A6.1 and F53C11.3 and (dhs-28 or maoc-1) and daf-22

8. Beta oxidation of arachidonic acid (peroxisomal)
   2 H2O [cytosol] + 2 NAD+ [cytosol] + 2 CoA [nucleus] + O2 [extracellular space] + C20:4-CoA [extracellular space] → 2 H+ [mitochondrion] + 2 NADH [extracellular space] + 2 Acetyl-CoA [cytosol] + Hydrogen peroxide [nucleus] + Intermediary fatty acid C16:3 [mitochondrion]
   Genes: (C48B4.1 or acox-1 or F08A8.2 or F08A8.3 or F08A8.4 or F25C8.1 or F58F9.7 or F59F4.1) and F58A6.1 and (dhs-28 or maoc-1) and daf-22

9. Beta oxidation of eicosatetraeonic acid (peroxisomal)
   2 H2O [cytosol] + 2 NAD+ [cytosol] + 2 CoA [nucleus] + 2 O2 [extracellular space] + eicosatetranoyl coenzyme A [cytosol] → 2 H+ [mitochondrion] + 2 NADH [extracellular space] + 2 Acetyl-CoA [cytosol] + 2 Hydrogen peroxide [nucleus] + Intermediary fatty acid C16:4 [mitochondrion]
   Genes: (C48B4.1 or acox-1 or F08A8.2 or F08A8.3 or F08A8.4 or F25C8.1 or F58F9.7 or F59F4.1) and (dhs-28 or maoc-1) and daf-22

10. Beta oxidation of intermediary fatty acid C16:4 (peroxisomal)
   4 H2O [cytosol] + 4 NAD+ [cytosol] + 2 NADPH [cytosol] + 4 CoA [nucleus] + 3 O2 [extracellular space] + Intermediary fatty acid C16:4 [mitochondrion] → 2 H+ [mitochondrion] + 4 NADH [extracellular space] + 2 NADP+ [extracellular space] + 4 Acetyl-CoA [cytosol] + 3 Hydrogen peroxide [nucleus] + Intermediary fatty acid C8:1 [cytosol]
   Genes: (C48B4.1 or acox-1 or F08A8.2 or F08A8.3 or F08A8.4 or F25C8.1 or F58F9.7 or F59F4.1) and F58A6.1 and F53C11.3 and (dhs-28 or maoc-1) and daf-22

11. Beta oxidation of eicosapentanoic acid (peroxisomal)
   2 H2O [cytosol] + 2 NAD+ [cytosol] + 2 CoA [nucleus] + O2 [extracellular space] + timnodonyl coenzyme A [cytosol] → 2 H+ [mitochondrion] + 2 NADH [extracellular space] + 2 Acetyl-CoA [cytosol] + Hydrogen peroxide [nucleus] + Intermediary fatty acid C16:4 [mitochondrion]
   Genes: (C48B4.1 or acox-1 or F08A8.2 or F08A8.3 or F08A8.4 or F25C8.1 or F58F9.7 or F59F4.1) and F58A6.1 and (dhs-28 or maoc-1) and daf-22

12. Beta oxidation of fa17p0iso (peroxisomal)
   H2O [cytosol] + NAD+ [cytosol] + CoA [nucleus] + O2 [extracellular space] + Fatty acyl (C17:iso) coa [cytosol] → H+ [mitochondrion] + NADH [extracellular space] + Acetyl-CoA [cytosol] + Hydrogen peroxide [nucleus] + Fatty acyl (C15:iso) coa [cytosol]
   Genes: (C48B4.1 or acox-1 or F08A8.2 or F08A8.3 or F08A8.4 or F25C8.1 or F58F9.7 or F59F4.1) and (dhs-28 or maoc-1) and daf-22

13. Beta oxidation of fa15p0iso (peroxisomal)
   3 H2O [cytosol] + 3 NAD+ [cytosol] + 3 CoA [nucleus] + 3 O2 [extracellular space] + Fatty acyl (C15:iso) coa [cytosol] → 3 H+ [mitochondrion] + 3 NADH [extracellular space] + 3 Acetyl-CoA [cytosol] + 3 Hydrogen peroxide [nucleus] + Fatty acyl (C9:iso) coa [mitochondrion]
   Genes: (C48B4.1 or acox-1 or F08A8.2 or F08A8.3 or F08A8.4 or F25C8.1 or F58F9.7 or F59F4.1) and (dhs-28 or maoc-1) and daf-22

14. Beta oxidation of fa19c11 (peroxisomal)
   H2O [cytosol] + NAD+ [cytosol] + CoA [nucleus] + O2 [extracellular space] + cis-11,12-methyleneoctadecanoyl coa [cytosol] → H+ [mitochondrion] + NADH [extracellular space] + Acetyl-CoA [cytosol] + Hydrogen peroxide [nucleus] + cis-9,10-methylenehexadecanoyl coa [cytosol]
   Genes: (C48B4.1 or acox-1 or F08A8.2 or F08A8.3 or F08A8.4 or F25C8.1 or F58F9.7 or F59F4.1) and (dhs-28 or maoc-1) and daf-22

15. Beta oxidation of fa17c9 (peroxisomal)
   3 H2O [cytosol] + 3 NAD+ [cytosol] + 3 CoA [nucleus] + 3 O2 [extracellular space] + cis-9,10-methylenehexadecanoyl coa [cytosol] → 3 H+ [mitochondrion] + 3 NADH [extracellular space] + 3 Acetyl-CoA [cytosol] + 3 Hydrogen peroxide [nucleus] + cis-3,4-methylenedecanoyl coa [nucleus]
   Genes: (C48B4.1 or acox-1 or F08A8.2 or F08A8.3 or F08A8.4 or F25C8.1 or F58F9.7 or F59F4.1) and (dhs-28 or maoc-1) and daf-22

16. beta oxidation of very long chain fatty acid
   3 H2O [cytosol] + 3 NAD+ [cytosol] + 3 CoA [nucleus] + 3 O2 [extracellular space] + Fatty acyl (C24:0) coa [mitochondrion] → 3 H+ [mitochondrion] + 3 NADH [extracellular space] + 3 Acetyl-CoA [cytosol] + 3 Hydrogen peroxide [nucleus] + Stearoyl-CoA (n-C18:0CoA) [cytosol]
   Genes: (C48B4.1 or acox-1 or F08A8.2 or F08A8.3 or F08A8.4 or F25C8.1 or F58F9.7 or F59F4.1) and (dhs-28 or maoc-1) and daf-22

17. Beta oxidation of stcoa (peroxisomal)
   H2O [cytosol] + NAD+ [cytosol] + CoA [nucleus] + O2 [extracellular space] + Stearoyl-CoA (n-C18:0CoA) [cytosol] → H+ [mitochondrion] + NADH [extracellular space] + Acetyl-CoA [cytosol] + Hydrogen peroxide [nucleus] + Palmitoyl-CoA (n-C16:0CoA) [nucleus]
   Genes: (C48B4.1 or acox-1 or F08A8.2 or F08A8.3 or F08A8.4 or F25C8.1 or F58F9.7 or F59F4.1) and (dhs-28 or maoc-1) and daf-22

18. Palmitoyl-CoA oxidase
   O2 [extracellular space] + Palmitoyl-CoA (n-C16:0CoA) [nucleus] → Hydrogen peroxide [nucleus] + Hexadecanoate (n-C16:0) [cytosol]
   Genes: C48B4.1 or acox-1 or F08A8.2 or F08A8.3 or F08A8.4 or F25C8.1 or F58F9.7 or F59F4.1

19. peroxisomal multifunctional enzyme type 2 (acting on hdd2coa)
   H2O [cytosol] + NAD+ [cytosol] + Hexadecanoate (n-C16:0) [cytosol] → H+ [mitochondrion] + NADH [extracellular space] + 3-Oxohexadecanoyl-CoA [cytosol]
   Genes: dhs-28 or maoc-1

20. myristoyl-CoA:acetylCoA C-myristoyltransferase
   CoA [nucleus] + 3-Oxohexadecanoyl-CoA [cytosol] → Acetyl-CoA [cytosol] + Tetradecanoyl-CoA (n-C14:0CoA) [extracellular space]
   Genes: daf-22

21. Tetradecanoyl-CoA oxidase
   O2 [extracellular space] + Tetradecanoyl-CoA (n-C14:0CoA) [extracellular space] → Hydrogen peroxide [nucleus] + trans-Tetradec-2-enoyl-CoA [cytosol]
   Genes: C48B4.1 or acox-1 or F08A8.2 or F08A8.3 or F08A8.4 or F25C8.1 or F58F9.7 or F59F4.1

22. peroxisomal multifunctional enzyme type 2 (acting on td2coa)
   H2O [cytosol] + NAD+ [cytosol] + trans-Tetradec-2-enoyl-CoA [cytosol] → H+ [mitochondrion] + NADH [extracellular space] + 3-Oxotetradecanoyl-CoA [cytosol]
   Genes: dhs-28 or maoc-1

23. Lauroyl-CoA:acetyl-CoA C-acyltransferase
   CoA [nucleus] + 3-Oxotetradecanoyl-CoA [cytosol] → Acetyl-CoA [cytosol] + Dodecanoyl-CoA (n-C12:0CoA) [extracellular space]
   Genes: daf-22

24. Lauroyl-CoA oxidase
   O2 [extracellular space] + Dodecanoyl-CoA (n-C12:0CoA) [extracellular space] → Hydrogen peroxide [nucleus] + trans-Dodec-2-enoyl-CoA [nucleus]
   Genes: C48B4.1 or acox-1 or F08A8.2 or F08A8.3 or F08A8.4 or F25C8.1 or F58F9.7 or F59F4.1

25. peroxisomal multifunctional enzyme type 2 (acting on dd2coa)
   H2O [cytosol] + NAD+ [cytosol] + trans-Dodec-2-enoyl-CoA [nucleus] → H+ [mitochondrion] + NADH [extracellular space] + 3-Oxododecanoyl-CoA [cytosol]
   Genes: dhs-28 or maoc-1

26. Decanoyl-CoA:acetyl-CoA C-acyltransferase
   CoA [nucleus] + 3-Oxododecanoyl-CoA [cytosol] → Acetyl-CoA [cytosol] + Decanoyl-CoA (n-C10:0CoA) [cytosol]
   Genes: daf-22

27. Decanoyl-CoA oxidase
   O2 [extracellular space] + Decanoyl-CoA (n-C10:0CoA) [cytosol] → Hydrogen peroxide [nucleus] + trans-Dec-2-enoyl-CoA [cytosol]
   Genes: C48B4.1 or acox-1 or F08A8.2 or F08A8.3 or F08A8.4 or F25C8.1 or F58F9.7 or F59F4.1

28. peroxisomal multifunctional enzyme type 2 (acting on dc2coa)
   H2O [cytosol] + NAD+ [cytosol] + trans-Dec-2-enoyl-CoA [cytosol] → H+ [mitochondrion] + NADH [extracellular space] + 3-Oxodecanoyl-CoA [cytosol]
   Genes: dhs-28 or maoc-1

29. Octanoyl-CoA:acetyl-CoA C-acyltransferase
   CoA [nucleus] + 3-Oxodecanoyl-CoA [cytosol] → Acetyl-CoA [cytosol] + Octanoyl-CoA (n-C8:0CoA) [mitochondrion]
   Genes: daf-22

Subsystem: Peroxisomal fatty acid beta oxidation